Nitrogen metabolism in an organism or community that the file does not name
Subsystem of ModelinRefCondition_fpram_c (bgoli/cbmpy-dev), a genome-scale metabolic model of an organism or community that the file does not name. It holds 5 reactions.
The model file names no subsystems; reactions are grouped by the subsystem or pathway that their identifiers have in BiGG, VMH, KEGG or MetaCyc, so a group may be only a fragment of its pathway.

reaction | equation | compartment | EC | gene rule | PMID
NAR_syn: ferredoxin-nitrate reductase | 2 H+ + 2 Reduced ferredoxin + Nitrate → H2O + 2 Oxidized ferredoxin + Nitric acid | cytosol | 1.7.7.2 | - | -
NOR_syn: Ferredoxin-Nitrite Reductase | 8 H+ + 6 Reduced ferredoxin + Nitric acid → 2 H2O + Ammonium + 6 Oxidized ferredoxin | cytosol | 1.7.7.1 | - | -
CYNTAH: Cyanate aminohydrolase | 3 H+ + Bicarbonate + Cyanate → 2 CO2 + Ammonium | cytosol | 4.2.1.104 | - | -
GLMS_syn: L-glutamate_ferredoxin oxidoreductase | 2 H+ + 2-Oxoglutarate + L-Glutamine + 2 Reduced ferredoxin → 2 L-Glutamate + 2 Oxidized ferredoxin | cytosol | 1.4.7.1 | - | -
GLYCL_2: glycine cleavage system, cytosol | NADH + CO2 + Ammonium + 5,10-Methylenetetrahydrofolate → NAD+ + 5,6,7,8-Tetrahydrofolate + Glycine | cytosol | 1.4.4.2, 1.8.1.4, 2.1.2.10 | - | -